Starch and sucrose metabolism in Bradyrhizobium sp. Leaf396
Subsystem of Bradyrhizobium_sp__Leaf396_SEED_model (roschlec/phdproject), a genome-scale metabolic model of Bradyrhizobium sp. Leaf396. It holds 11 reactions and 11 genes.
The model file names no subsystems; reactions are grouped by the subsystem or pathway that their identifiers have in BiGG, VMH, KEGG or MetaCyc, so a group may be only a fragment of its pathway.

1. maltose glucohydrolase (rxn00022_c0), EC 3.2.1.20
   H2O + Maltose → 2 D-Glucose  (cytosol_0)
   Genes: fig|1736363.4.peg.4062

2. Amylomaltase (maltotetraose) (rxn08127_c0), EC 2.4.1.25, 2.4.1.8, 3.2.1.20
   Maltose + Maltotetraose ⇌ D-Glucose + Maltopentaose  (cytosol_0)
   Genes: fig|1736363.4.peg.2835

3. Amylomaltase (maltopentaose) (rxn08128_c0), EC 2.4.1.25, 2.4.1.8, 3.2.1.20
   Maltose + Maltopentaose ⇌ D-Glucose + Maltohexaose  (cytosol_0)
   Genes: fig|1736363.4.peg.2835

4. alpha,alpha-Trehalose-6-phosphate phosphoglucohydrolase (rxn00606_c0), EC 3.2.1.122, 3.2.1.93
   H2O + Trehalose 6-phosphate ⇌ D-Glucose + D-glucose-6-phosphate  (cytosol_0)
   Genes: fig|1736363.4.peg.5442

5. Amylomaltase (maltotriose) (rxn08126_c0), EC 2.4.1.25, 2.4.1.8, 3.2.1.20
   Maltose + Amylotriose ⇌ D-Glucose + Maltotetraose  (cytosol_0)
   Genes: fig|1736363.4.peg.2835

6. Maltose alpha-D-glucosylmutase (rxn01134_c0), EC 5.4.99.16
   Maltose ⇌ TRHL  (cytosol_0)
   Genes: fig|1736363.4.peg.2833 or (fig|1736363.4.peg.5939 or fig|1736363.4.peg.5937)

7. ATP alpha D glucose 1 phosphate adenylyltransferase (rxn00695_c0), EC 2.7.7.27
   ATP + Glucose-1-phosphate ⇌ PPi + ADPglucose  (cytosol_0)
   Genes: unknown gene and fig|1736363.4.peg.3108

8. UDPglucuronate 4-epimerase (rxn01008_c0), EC 5.1.3.6
   UDPglucuronate ⇌ UDPgalacturonate  (cytosol_0)
   Genes: fig|1736363.4.peg.6686

9. Trehalose-6-phosphate phosphohydrolase (rxn02004_c0), EC 3.1.3.12
   H2O + Trehalose 6-phosphate → Phosphate + TRHL  (cytosol_0)
   Genes: fig|1736363.4.peg.3954

10. beta-D-Glucose 1-phosphate 1,6-phosphomutase (rxn01967_c0), EC 5.4.2.6
   beta-D-Glucose 1-phosphate ⇌ beta-D-Glucose 6-phosphate  (cytosol_0)
   Genes: fig|1736363.4.peg.1319 or fig|1736363.4.peg.1319

11. GTP:alpha-D-glucose-1-phosphate guanylyltransferase (rxn00700_c0), EC 2.7.7.34
   GTP + Glucose-1-phosphate ⇌ PPi + GDP-glucose  (cytosol_0)
   Genes: fig|1736363.4.peg.4738